Propanoate metabolism in Gardnerella vaginalis
Subsystem of 2702.170 (emmamglass/Gardnerella_Pangenome), a genome-scale metabolic model of Gardnerella vaginalis. It holds 5 reactions and 6 genes.
The model file names no subsystems; reactions are grouped by the subsystem or pathway that their identifiers have in BiGG, VMH, KEGG or MetaCyc, so a group may be only a fragment of its pathway.
Identifiers like gva:HMPREF0424_0663 are KEGG genes, often of other species, which seem to stand in for this genome's matching genes.

- 2-Hydroxybutyrate + NAD ⇌ 2-Oxobutyrate + NADH + H+ in the cytosol. 2-Hydroxybutyrate:NAD+ oxidoreductase (EC 1.1.1.27), encoded by gva:HMPREF0424_0663 or gvg:HMPREF0421_20527.
- CoA + 2-Oxobutyrate ⇌ Formate + Propionyl-CoA in the cytosol. 2-Oxobutanoate formate lyase (EC 2.3.1.-, 2.3.1.54), encoded by gvg:HMPREF0421_20633.
- Phosphate + Propionyl-CoA ⇌ Propionyl phosphate + CoA in the cytosol. PTAALT-RXN (EC 2.3.1.-, 2.3.1.222, 2.3.1.8), encoded by gvh:HMPREF9231_0975.
- Propionate + ATP ⇌ ADP + Propionyl phosphate in the cytosol. ATP:propanoate phosphotransferase (EC 2.7.2.1, 2.7.2.15), encoded by gvh:HMPREF9231_0976.
- 1,2-Propanediol + NAD ⇌ NADH + H+ + L-Lactaldehyde in the cytosol. Propane-1,2-diol:NAD+ oxidoreductase (EC 1.1.1.77), encoded by gvh:HMPREF9231_0868.

Genes: gva:HMPREF0424_0663, gvg:HMPREF0421_20527, gvh:HMPREF9231_0868, gvh:HMPREF9231_0975, gvh:HMPREF9231_0976, gvg:HMPREF0421_20633